biolog_gapfilled (CRISPR-CARB/Rhodobacter_sphaeroides_GEMs): genome-scale metabolic model of Cereibacter sphaeroides
File biolog_gapfilled.xml in the GitHub repository CRISPR-CARB/Rhodobacter_sphaeroides_GEMs.

The model has 1766 reactions, 1411 metabolites and 1068 genes. Metabolites by compartment: cytosol 879, extracellular 300, periplasm 232.
The model file names no subsystems; reactions are grouped by the subsystem or pathway that their identifiers have in BiGG, VMH, KEGG or MetaCyc, so a group may be only a fragment of its pathway.

Subsystems (reactions, genes):
- Reactions with no subsystem: 935, 742
- Transport: 470, 326
- Exchange and demand reactions: 361, 0

Biomass reaction Biomass: 5.9e-05 2 Octaprenylphenol c + 0.049752 5 Methyltetrahydrofolate c + 0.00317621 Bacterio chlorophyll a c + 0.00834 LPS_c + 0.027828 SQDG + 0.00142908 Spheroidene + 0.0274 GlcNAc 1 4 Mur2Acoyl L Ala g D Glu A2pm D Ala D Alan diphosphoundecaprenol c + 5e-05 Acetyl CoA c + 0.831653 L Alanyl tRNA c + 5.9e-05 S Adenosyl L methionine c + 0.000995 AMP_c + 0.437777 L Arginyl tRNA c + 0.144503 Asn tRNAAsn c + 0.339612 L Aspartyl tRNAAsp c + 53.6466 ATP_c + 5.9e-05 Biotinyl 5 AMP c + 0.002783 Cardiolipin_c + 5.9e-05 CoA_c + 0.0612705 CTP_c + 0.0725563 L Cysteinyl tRNACys c + 0.010573 dATP_c + 0.0234682 dCTP_c + 0.0105867 dGTP_c + 0.0236595 TTP_c + 1e-05 FAD_c + 0.00299 Glucose 1 phosphate c + 0.407291 Gln tRNAGln c + 0.162794 L Glutamyl tRNA Glu c + 0.562159 Glycyl tRNAGly c + 5.9e-05 GSH_c + 0.063116 GTP_c + 5.9e-05 Heme O + 0.138406 L Histidyl tRNAHis c + 0.295103 L Isoleucyl tRNAIle c + 0.55972 L Leucyl tRNA c + 0.169501 L Lysyl tRNA c + 0.160965 L Methionyl tRNA c + 0.00214 NAD_c + 5e-05 NADH_c + 0.000129 NADP_c + 0.000398 NADPH_c + 0.044525 Lecithin_c + 0.08905 Phosphatidylethanolamine_c + 0.100182 Phosphatidylglycerol_c + 0.207304 L Phenylalanyl tRNAPhe c + 0.329247 L Prolyl tRNAPro c + 0.03483 Putrescine_c + 5.9e-05 Riboflavin_c + 0.278031 L Seryl tRNASer c + 0.00697 Spermidine_c + 3e-06 Succinyl CoA c + 5.9e-05 TPP_c + 0.318272 L Threonyl tRNAThr c + 0.0640202 L Tryptophanyl tRNATrp c + 0.122553 L Tyrosyl tRNATyr c + 5.9e-05 Bactoprenyl diphosphate c + 0.029528 UTP_c + 0.459726 L Valyl tRNAVal c => Biomass + 53.6157 ADP_c + 53.6157 H2O_c + 53.6157 H_c + 53.6157 Phosphate_c + 0.28447 PPi_c + 0.831653 tRNAAla_c + 0.437777 tRNAArg_c + 0.144503 tRNAAsn_c + 0.339612 tRNAAsp_c + 0.0725563 tRNACys_c + 0.407291 tRNAGln_c + 0.162794 tRNA Glu c + 0.562159 tRNAGly_c + 0.138406 tRNAHis_c + 0.295103 tRNAIle_c + 0.55972 tRNALeu_c + 0.169501 tRNALys_c + 0.160965 tRNAMet_c + 0.207304 tRNAPhe_c + 0.329247 tRNAPro_c + 0.278031 tRNASer_c + 0.318272 tRNAThr_c + 0.0640202 tRNATrp_c + 0.122553 tRNATyr_c + 0.459726 tRNAVal_c

Biomass reaction Biomass_Aero: 0.049752 5 Methyltetrahydrofolate c + 0.00834 LPS_c + 0.024071 SQDG + 0.0274 GlcNAc 1 4 Mur2Acoyl L Ala g D Glu A2pm D Ala D Alan diphosphoundecaprenol c + 5e-05 Acetyl CoA c + 6.76934e-05 Calomide_c + 0.817579 L Alanyl tRNA c + 5.9e-05 S Adenosyl L methionine c + 0.000995 AMP_c + 0.430368 L Arginyl tRNA c + 0.142057 Asn tRNAAsn c + 0.333865 L Aspartyl tRNAAsp c + 48.8796 ATP_c + 5.9e-05 Biotinyl 5 AMP c + 0.002407 Cardiolipin_c + 5.9e-05 CoA_c + 0.0907388 CTP_c + 0.0713284 L Cysteinyl tRNACys c + 0.0185403 dATP_c + 0.0411528 dCTP_c + 0.0185643 dGTP_c + 0.0414882 TTP_c + 1e-05 FAD_c + 0.00299 Glucose 1 phosphate c + 0.400398 Gln tRNAGln c + 0.160039 L Glutamyl tRNA Glu c + 0.552645 Glycyl tRNAGly c + 5.9e-05 GSH_c + 0.0934719 GTP_c + 48.8341 H2O_c + 5.9e-05 Heme O + 0.136063 L Histidyl tRNAHis c + 0.290109 L Isoleucyl tRNAIle c + 0.550248 L Leucyl tRNA c + 0.166633 L Lysyl tRNA c + 0.158241 L Methionyl tRNA c + 0.00214 NAD_c + 5e-05 NADH_c + 0.000129 NADP_c + 0.000398 NADPH_c + 0.038513 Lecithin_c + 0.077027 Phosphatidylethanolamine_c + 0.086655 Phosphatidylglycerol_c + 0.203795 L Phenylalanyl tRNAPhe c + 0.323675 L Prolyl tRNAPro c + 0.03483 Putrescine_c + 5.9e-05 Pyridoxal phosphate c + 5.9e-05 QH2_c + 5.9e-05 Riboflavin_c + 0.273326 L Seryl tRNASer c + 0.00697 Spermidine_c + 3e-06 Succinyl CoA c + 5.9e-05 TPP_c + 0.312886 L Threonyl tRNAThr c + 0.0629368 L Tryptophanyl tRNATrp c + 0.120479 L Tyrosyl tRNATyr c + 5.9e-05 Bactoprenyl diphosphate c + 0.0437295 UTP_c + 0.451946 L Valyl tRNAVal c => Biomass + 48.8341 ADP_c + 48.8341 H_c + 48.8341 Phosphate_c + 0.28447 PPi_c + 0.817579 tRNAAla_c + 0.430368 tRNAArg_c + 0.142057 tRNAAsn_c + 0.333865 tRNAAsp_c + 0.0713284 tRNACys_c + 0.400398 tRNAGln_c + 0.160039 tRNA Glu c + 0.552645 tRNAGly_c + 0.136063 tRNAHis_c + 0.290109 tRNAIle_c + 0.550248 tRNALeu_c + 0.166633 tRNALys_c + 0.158241 tRNAMet_c + 0.203795 tRNAPhe_c + 0.323675 tRNAPro_c + 0.273326 tRNASer_c + 0.312886 tRNAThr_c + 0.0629368 tRNATrp_c + 0.120479 tRNATyr_c + 0.451946 tRNAVal_c